iNJ661 (opencobra/m_model_collection): Glycolysis / Gluconeogenesis
Organism: Mycobacterium tuberculosis H37Rv
19 reactions and 22 genes.
The model file names no subsystems; reactions are grouped by the subsystem or pathway that their identifiers have in BiGG, VMH, KEGG or MetaCyc, so a group may be only a fragment of its pathway.

- D-Glycerate 2-phosphate <-> H2O + Phosphoenolpyruvate in the cytosol. enolase (EC 4.2.1.11), encoded by eno.
- Oxaloacetate + GTP <-> CO2 + Phosphoenolpyruvate + GDP in the cytosol. phosphoenolpyruvate carboxykinase (GTP) (EC 4.1.1.32), encoded by pckA.
- Phosphoenolpyruvate + H+ + ADP -> Pyruvate + ATP in the cytosol. pyruvate kinase (EC 2.7.1.40), encoded by pykA.
- L-Lactate + NAD+ <-> Pyruvate + H+ + NADH in the cytosol. L-lactate dehydrogenase (EC 1.1.1.27), encoded by Rv0694.
- Pyruvate + NAD+ + CoA -> Acetyl-CoA + CO2 + NADH in the cytosol. pyruvate dehydrogenase (EC 1.2.1, 1.2.1.51, 1.2.4.1), encoded by aceE and dlaT and (lpdC or Rv0843).
- NAD+ + Dihydrolipolprotein -> H+ + Lipoylprotein + NADH in the cytosol. glycine-cleavage complex (EC 1.8.1.4), encoded by lpdA and Rv0794c.
- ATP + D-Glucose -> D-Glucose 6-phosphate + H+ + ADP in the cytosol. hexokinase (D-glucose:ATP) (EC 2.7.1.1, 2.7.1.2), encoded by Rv0650.
- D-Glucose 6-phosphate <-> D-Fructose 6-phosphate in the cytosol. glucose-6-phosphate isomerase (EC 5.3.1.9), encoded by pgi.
- ATP + D-Fructose 6-phosphate -> H+ + ADP + D-Fructose 1,6-bisphosphate in the cytosol. phosphofructokinase (EC 2.7.1.11), encoded by pfkB and pfkA.
- D-Fructose 1,6-bisphosphate <-> Dihydroxyacetone phosphate + Glyceraldehyde 3-phosphate in the cytosol. fructose-bisphosphate aldolase (EC 4.1.2.13), encoded by fba.
- Dihydroxyacetone phosphate <-> Glyceraldehyde 3-phosphate in the cytosol. triose-phosphate isomerase (EC 5.3.1.1), encoded by tpi.
- Phosphate + NAD+ + Glyceraldehyde 3-phosphate <-> 3-Phospho-D-glyceroyl phosphate + H+ + NADH in the cytosol. glyceraldehyde-3-phosphate dehydrogenase (EC 1.2.1.12, 1.2.1.59), encoded by gap.
- ATP + 3-Phospho-D-glycerate <-> 3-Phospho-D-glyceroyl phosphate + ADP in the cytosol. phosphoglycerate kinase (EC 2.7.2.3), encoded by pgk.
- H2O + D-Fructose 1,6-bisphosphate -> Phosphate + D-Fructose 6-phosphate in the cytosol. fructose-bisphosphatase (EC 3.1.3.11), encoded by glpX.
- NAD+ + Dihydrolipoamide -> Lipoamide + H+ + NADH in the cytosol. pyruvate dehydrogenase (dihydrolipoamide dehydrogenase), encoded by lpdC or Rv0843.
- D-Glycerate 2-phosphate <-> 3-Phospho-D-glycerate in the cytosol. phosphoglycerate mutase (EC 5.4.2.1, 5.4.2.11, 5.4.2.12), encoded by gpm1.
- Glycogen + Phosphate -> D-Glucose 1-phosphate in the cytosol. glycogen phosphorylase, encoded by glgP.
- H+ + ATP + D-Glucose 1-phosphate -> Diphosphate + ADPglucose in the cytosol. glucose-1-phosphate adenylyltransferase (EC 2.7.7.27), encoded by glgC.
- ADPglucose -> Glycogen + H+ + ADP in the cytosol. glycogen synthase (ADPGlc) (EC 2.4.1.21), no gene assigned.